A KEGG organism pathway
Organism: Paraburkholderia sp. SOS3 (Prokaryotes > Bacteria > Betaproteobacteria > Paraburkholderia)
Genes are placed on KEGG's reference pathway by orthology. The organism may not use every step.
Only part of this genome's gene assignments is listed here. (part 1 of 3)

Reaction sequence 1:
1. Pyruvate <=> (S)-2-Acetolactate. (S)-2-Acetolactate + CO2 <=> 2 Pyruvate (R00226, EC 2.2.1.6). Catalysed by acetolactate synthase I/II/III large subunit: BTO02_00260, BTO02_14435, BTO02_21690, BTO02_30630; acetolactate synthase I/III small subunit: BTO02_14430.
2. (S)-2-Acetolactate <=> 3-Hydroxy-3-methyl-2-oxobutanoic acid (R05071, EC 1.1.1.86). Catalysed by ketol-acid reductoisomerase: BTO02_14425, BTO02_23425, BTO02_31455.
3. 3-Hydroxy-3-methyl-2-oxobutanoic acid <=> (R)-2,3-Dihydroxy-3-methylbutanoate. (R)-2,3-Dihydroxy-3-methylbutanoate + NADP+ <=> 3-Hydroxy-3-methyl-2-oxobutanoic acid + NADPH + H+ (R04440, EC 1.1.1.86). Catalysed by ketol-acid reductoisomerase: BTO02_14425, BTO02_23425, BTO02_31455.
- Alternative to steps 2-3: (S)-2-Acetolactate => (R)-2,3-Dihydroxy-3-methylbutanoate. (R)-2,3-Dihydroxy-3-methylbutanoate + NADP+ <=> (S)-2-Acetolactate + NADPH + H+ (R04439, EC 1.1.1.86). Catalysed by ketol-acid reductoisomerase: BTO02_14425, BTO02_23425, BTO02_31455.
4. (R)-2,3-Dihydroxy-3-methylbutanoate <=> 3-Methyl-2-oxobutanoic acid. (R)-2,3-Dihydroxy-3-methylbutanoate <=> 3-Methyl-2-oxobutanoic acid + H2O (R04441, EC 4.2.1.9). Catalysed by dihydroxy-acid dehydratase: BTO02_07595.
5. 3-Methyl-2-oxobutanoic acid <=> L-Valine. L-Valine + 2-Oxoglutarate <=> 3-Methyl-2-oxobutanoic acid + L-Glutamate (R01214, EC 2.6.1.42). Catalysed by branched-chain amino acid aminotransferase: BTO02_03490.
6. New starting compound: 2-Oxobutanoate <=> (S)-2-Aceto-2-hydroxybutanoate. Pyruvate + 2-Oxobutanoate <=> (S)-2-Aceto-2-hydroxybutanoate + CO2 (R08648, EC 2.2.1.6). Catalysed by acetolactate synthase I/II/III large subunit: BTO02_00260, BTO02_14435, BTO02_21690, BTO02_30630; acetolactate synthase I/III small subunit: BTO02_14430.
7. (S)-2-Aceto-2-hydroxybutanoate <=> (R)-3-Hydroxy-3-methyl-2-oxopentanoate (R05069, EC 1.1.1.86). Catalysed by ketol-acid reductoisomerase: BTO02_14425, BTO02_23425, BTO02_31455.
8. (R)-3-Hydroxy-3-methyl-2-oxopentanoate <=> (R)-2,3-Dihydroxy-3-methylpentanoate. (R)-2,3-Dihydroxy-3-methylpentanoate + NADP+ <=> (R)-3-Hydroxy-3-methyl-2-oxopentanoate + NADPH + H+ (R05068, EC 1.1.1.86). Catalysed by ketol-acid reductoisomerase: BTO02_14425, BTO02_23425, BTO02_31455.
9. (R)-2,3-Dihydroxy-3-methylpentanoate <=> (S)-3-Methyl-2-oxopentanoic acid. (R)-2,3-Dihydroxy-3-methylpentanoate <=> (S)-3-Methyl-2-oxopentanoic acid + H2O (R05070, EC 4.2.1.9). Catalysed by dihydroxy-acid dehydratase: BTO02_07595.
10. (S)-3-Methyl-2-oxopentanoic acid <=> L-Isoleucine. L-Isoleucine + 2-Oxoglutarate <=> (S)-3-Methyl-2-oxopentanoic acid + L-Glutamate (R02199, EC 2.6.1.42). Catalysed by branched-chain amino acid aminotransferase: BTO02_03490.

Reaction sequence 2:
1. 5-Phospho-alpha-D-ribose 1-diphosphate <=> 1-(5-Phospho-D-ribosyl)-ATP. 1-(5-Phospho-D-ribosyl)-ATP + Diphosphate <=> ATP + 5-Phospho-alpha-D-ribose 1-diphosphate (R01071, EC 2.4.2.17). Catalysed by ATP phosphoribosyltransferase: BTO02_18790; ATP phosphoribosyltransferase regulatory subunit: BTO02_09310.
2. 1-(5-Phospho-D-ribosyl)-ATP <=> Phosphoribosyl-AMP. 1-(5-Phospho-D-ribosyl)-ATP + H2O <=> Phosphoribosyl-AMP + Diphosphate (R04035, EC 3.6.1.31). Catalysed by phosphoribosyl-ATP pyrophosphohydrolase: BTO02_18745.
3. Phosphoribosyl-AMP <=> 5-(5-Phospho-D-ribosylaminoformimino)-1-(5-phosphoribosyl)-imidazole-4-carboxamide. Phosphoribosyl-AMP + H2O <=> 5-(5-Phospho-D-ribosylaminoformimino)-1-(5-phosphoribosyl)-imidazole-4-carboxamide (R04037, EC 3.5.4.19). Catalysed by phosphoribosyl-AMP cyclohydrolase: BTO02_18750.
4. 5-(5-Phospho-D-ribosylaminoformimino)-1-(5-phosphoribosyl)-imidazole-4-carboxamide <=> N-(5'-Phospho-D-1'-ribulosylformimino)-5-amino-1-(5''-phospho-D-ribosyl)-4-imidazolecarboxamide (R04640, EC 5.3.1.16). Catalysed by phosphoribosylformimino-5-aminoimidazole carboxamide ribotide isomerase: BTO02_18760, BTO02_23535.
5. N-(5'-Phospho-D-1'-ribulosylformimino)-5-amino-1-(5''-phospho-D-ribosyl)-4-imidazolecarboxamide <=> D-erythro-1-(Imidazol-4-yl)glycerol 3-phosphate. N-(5'-Phospho-D-1'-ribulosylformimino)-5-amino-1-(5''-phospho-D-ribosyl)-4-imidazolecarboxamide + L-Glutamine <=> D-erythro-1-(Imidazol-4-yl)glycerol 3-phosphate + 1-(5'-Phosphoribosyl)-5-amino-4-imidazolecarboxamide + L-Glutamate (R04558, EC 4.3.2.10). Catalysed by imidazole glycerol-phosphate synthase subunit HisF: BTO02_18755; imidazole glycerol-phosphate synthase subunit HisH: BTO02_18765.
6. D-erythro-1-(Imidazol-4-yl)glycerol 3-phosphate <=> 3-(Imidazol-4-yl)-2-oxopropyl phosphate. D-erythro-1-(Imidazol-4-yl)glycerol 3-phosphate <=> 3-(Imidazol-4-yl)-2-oxopropyl phosphate + H2O (R03457, EC 4.2.1.19). Catalysed by imidazoleglycerol-phosphate dehydratase: BTO02_18775.
7. 3-(Imidazol-4-yl)-2-oxopropyl phosphate <=> L-Histidinol phosphate. L-Histidinol phosphate + 2-Oxoglutarate <=> 3-(Imidazol-4-yl)-2-oxopropyl phosphate + L-Glutamate (R03243, EC 2.6.1.9). Catalysed by histidinol-phosphate aminotransferase: BTO02_02645, BTO02_15700, BTO02_18780.
8. L-Histidinol phosphate <=> L-Histidinol. L-Histidinol phosphate + H2O <=> L-Histidinol + Orthophosphate (R03013, EC 3.1.3.15). Catalysed by histidinol-phosphatase: BTO02_17425.
9. L-Histidinol <=> L-Histidinal. L-Histidinol + NAD+ <=> L-Histidinal + NADH + H+ (R03012, EC 1.1.1.23). Catalysed by histidinol dehydrogenase: BTO02_18785.
10. L-Histidinal <=> L-Histidine. L-Histidinal + H2O + NAD+ <=> L-Histidine + NADH + H+ (R01163, EC 1.1.1.23). Catalysed by histidinol dehydrogenase: BTO02_18785.

Reaction sequence 3 (genes listed for only part of it):
1. L-Glutamate <=> L-Glutamyl-tRNA(Glu). tRNA(Glu) + L-Glutamate + ATP <=> L-Glutamyl-tRNA(Glu) + Diphosphate + AMP (R05578, EC 6.1.1.17). Catalysed by glutamyl-tRNA synthetase: BTO02_09490.
2. L-Glutamyl-tRNA(Glu) <=> (S)-4-Amino-5-oxopentanoate. L-Glutamyl-tRNA(Glu) + NADPH + H+ <=> (S)-4-Amino-5-oxopentanoate + tRNA(Glu) + NADP+ (R04109, EC 1.2.1.70). Catalysed by glutamyl-tRNA reductase: BTO02_18580.
3. (S)-4-Amino-5-oxopentanoate <=> 5-Aminolevulinate. 5-Aminolevulinate <=> (S)-4-Amino-5-oxopentanoate (R02272, EC 5.4.3.8). Catalysed by glutamate-1-semialdehyde 2,1-aminomutase: BTO02_05210.
4. 5-Aminolevulinate <=> Porphobilinogen. 2 5-Aminolevulinate <=> Porphobilinogen + 2 H2O (R00036, EC 4.2.1.24). Catalysed by porphobilinogen synthase: BTO02_18990.
5. Porphobilinogen <=> Hydroxymethylbilane. 4 Porphobilinogen + H2O <=> Hydroxymethylbilane + 4 Ammonia (R00084, EC 2.5.1.61). Catalysed by hydroxymethylbilane synthase: BTO02_07855.
6. Hydroxymethylbilane <=> Uroporphyrinogen III. Hydroxymethylbilane <=> Uroporphyrinogen III + H2O (R03165, EC 4.2.1.75). Catalysed by uroporphyrinogen III methyltransferase / synthase: BTO02_07860.
7. Uroporphyrinogen III <=> Coproporphyrinogen III. Uroporphyrinogen III <=> Coproporphyrinogen III + 4 CO2 (R03197, EC 4.1.1.37). Catalysed by uroporphyrinogen decarboxylase: BTO02_00450.
8. Coproporphyrinogen III <=> Protoporphyrinogen IX. Coproporphyrinogen III + Oxygen <=> Protoporphyrinogen IX + 2 CO2 + 2 H2O (R03220, EC 1.3.3.3). Catalysed by coproporphyrinogen III oxidase: BTO02_14585. Alternatively: Coproporphyrinogen III + 2 S-Adenosyl-L-methionine <=> Protoporphyrinogen IX + 2 CO2 + 2 L-Methionine + 2 5'-Deoxyadenosine (R06895, EC 1.3.98.3). Catalysed by oxygen-independent coproporphyrinogen III oxidase: BTO02_04235.
9. Protoporphyrinogen IX => Protoporphyrin. Reaction R03222 or R09489 or R12605.
10. Protoporphyrin <=> Heme. Protoporphyrin + Fe2+ <=> Heme + 2 H+ (R00310, EC 4.98.1.1). Catalysed by protoporphyrin/coproporphyrin ferrochelatase: BTO02_17480.

Reaction sequence 4:
1. GTP <=> 2,5-Diamino-6-(5-phospho-D-ribosylamino)pyrimidin-4(3H)-one. GTP + 4 H2O <=> Formate + 2,5-Diamino-6-(5-phospho-D-ribosylamino)pyrimidin-4(3H)-one + 2 Orthophosphate (R00425, EC 3.5.4.25). Catalysed by GTP cyclohydrolase II: BTO02_29970; 3,4-dihydroxy 2-butanone 4-phosphate synthase / GTP cyclohydrolase II: BTO02_04320.
2. 2,5-Diamino-6-(5-phospho-D-ribosylamino)pyrimidin-4(3H)-one <=> 5-Amino-6-(5'-phosphoribosylamino)uracil. 2,5-Diamino-6-(5-phospho-D-ribosylamino)pyrimidin-4(3H)-one + H2O <=> 5-Amino-6-(5'-phosphoribosylamino)uracil + Ammonia (R03459, EC 3.5.4.26). Catalysed by diaminohydroxyphosphoribosylaminopyrimidine deaminase / 5-amino-6-(5-phosphoribosylamino)uracil reductase: BTO02_05205.
3. 5-Amino-6-(5'-phosphoribosylamino)uracil <=> 5-Amino-6-(5'-phospho-D-ribitylamino)uracil. 5-Amino-6-(5'-phospho-D-ribitylamino)uracil + NADP+ <=> 5-Amino-6-(5'-phosphoribosylamino)uracil + NADPH + H+ (R03458, EC 1.1.1.193). Catalysed by diaminohydroxyphosphoribosylaminopyrimidine deaminase / 5-amino-6-(5-phosphoribosylamino)uracil reductase: BTO02_05205.
4. 5-Amino-6-(5'-phospho-D-ribitylamino)uracil <=> 5-Amino-6-(1-D-ribitylamino)uracil. 5-Amino-6-(5'-phospho-D-ribitylamino)uracil + H2O <=> 5-Amino-6-(1-D-ribitylamino)uracil + Orthophosphate (R07280, EC 3.1.3.104). Catalysed by FMN hydrolase / 5-amino-6-(5-phospho-D-ribitylamino)uracil phosphatase: BTO02_07160.
5. New starting compound: D-Ribulose 5-phosphate <=> L-3,4-Dihydroxybutan-2-one 4-phosphate. D-Ribulose 5-phosphate <=> L-3,4-Dihydroxybutan-2-one 4-phosphate + Formate (R07281, EC 4.1.99.12). Catalysed by 3,4-dihydroxy 2-butanone 4-phosphate synthase: BTO02_03195; 3,4-dihydroxy 2-butanone 4-phosphate synthase / GTP cyclohydrolase II: BTO02_04320.
6. 5-Amino-6-(1-D-ribitylamino)uracil + L-3,4-Dihydroxybutan-2-one 4-phosphate <=> 6,7-Dimethyl-8-(D-ribityl)lumazine. 5-Amino-6-(1-D-ribitylamino)uracil + L-3,4-Dihydroxybutan-2-one 4-phosphate <=> 6,7-Dimethyl-8-(D-ribityl)lumazine + 2 H2O + Orthophosphate (R04457, EC 2.5.1.78). Catalysed by 6,7-dimethyl-8-ribityllumazine synthase: BTO02_04315.
7. 6,7-Dimethyl-8-(D-ribityl)lumazine <=> Riboflavin. 2 6,7-Dimethyl-8-(D-ribityl)lumazine <=> Riboflavin + 5-Amino-6-(1-D-ribitylamino)uracil (R00066, EC 2.5.1.9). Catalysed by riboflavin synthase: BTO02_05200.
8. Riboflavin <=> FMN. ATP + Riboflavin <=> ADP + FMN (R00549, EC 2.7.1.26). Catalysed by riboflavin kinase / FMN adenylyltransferase: BTO02_04100.
9. FMN <=> FAD. ATP + FMN <=> Diphosphate + FAD (R00161, EC 2.7.7.2). Catalysed by riboflavin kinase / FMN adenylyltransferase: BTO02_04100.

Reaction sequence 5:
1. Chorismate <=> 4-Hydroxybenzoate. 4-Hydroxybenzoate + Pyruvate <=> Chorismate (R01302, EC 4.1.3.40). Catalysed by chorismate lyase: BTO02_08170.
2. 4-Hydroxybenzoate + all-trans-Polyprenyl diphosphate <=> 4-Hydroxy-3-polyprenylbenzoate. all-trans-Polyprenyl diphosphate + 4-Hydroxybenzoate <=> 4-Hydroxy-3-polyprenylbenzoate + Diphosphate (R05000, EC 2.5.1.39). Catalysed by 4-hydroxybenzoate polyprenyltransferase: BTO02_17570.
3. 4-Hydroxy-3-polyprenylbenzoate <=> 2-Polyprenylphenol. 2-Polyprenylphenol + CO2 <=> 4-Hydroxy-3-polyprenylbenzoate (R04985, EC 4.1.1.98). Catalysed by 4-hydroxy-3-polyprenylbenzoate decarboxylase: BTO02_04295; flavin prenyltransferase: BTO02_04565, BTO02_18600, BTO02_21025, BTO02_23390, BTO02_30400.
4. 2-Polyprenylphenol <=> 2-Polyprenyl-6-hydroxyphenol. 2-Polyprenylphenol + NADPH + H+ + Oxygen <=> 2-Polyprenyl-6-hydroxyphenol + NADP+ + H2O (R08768, EC 1.14.13.240). Catalysed by 2-polyprenylphenol 6-hydroxylase: BTO02_18510.
5. 2-Polyprenyl-6-hydroxyphenol <=> 2-Polyprenyl-6-methoxyphenol. 2-Polyprenyl-6-hydroxyphenol + S-Adenosyl-L-methionine <=> 2-Polyprenyl-6-methoxyphenol + S-Adenosyl-L-homocysteine (R08769, EC 2.1.1.222). Catalysed by 2-polyprenyl-6-hydroxyphenyl methylase / 3-demethylubiquinone-9 3-methyltransferase: BTO02_15730.
6. 2-Polyprenyl-6-methoxyphenol <=> 2-Methoxy-6-all-trans-polyprenyl-1,4-benzoquinol. 2-Polyprenyl-6-methoxyphenol + Oxygen <=> 2-Methoxy-6-all-trans-polyprenyl-1,4-benzoquinol + H2O (R12658, EC 1.14.13.-). Catalysed by 2-octaprenyl-6-methoxyphenol hydroxylase: BTO02_17700.
7. 2-Methoxy-6-all-trans-polyprenyl-1,4-benzoquinol <=> 5-Methoxy-2-methyl-3-(all-trans-polyprenyl)benzene-1,4-diol. S-Adenosyl-L-methionine + 2-Methoxy-6-all-trans-polyprenyl-1,4-benzoquinol <=> S-Adenosyl-L-homocysteine + 5-Methoxy-2-methyl-3-(all-trans-polyprenyl)benzene-1,4-diol (R09737, EC 2.1.1.201). Catalysed by demethylmenaquinone methyltransferase / 2-methoxy-6-polyprenyl-1,4-benzoquinol methylase: BTO02_02980.
8. 5-Methoxy-2-methyl-3-(all-trans-polyprenyl)benzene-1,4-diol <=> 3-Demethylubiquinol. 5-Methoxy-2-methyl-3-(all-trans-polyprenyl)benzene-1,4-diol + Reduced acceptor + Oxygen <=> 3-Demethylubiquinol + Acceptor + H2O (R12067, EC 1.14.99.60). Catalysed by 3-demethoxyubiquinol 3-hydroxylase: BTO02_18375.
9. 3-Demethylubiquinol <=> Ubiquinol. S-Adenosyl-L-methionine + 3-Demethylubiquinol <=> S-Adenosyl-L-homocysteine + Ubiquinol (R12657, EC 2.1.1.64). Catalysed by 2-polyprenyl-6-hydroxyphenyl methylase / 3-demethylubiquinone-9 3-methyltransferase: BTO02_15730.

Reaction sequence 6:
1. Phosphoenolpyruvate + D-Erythrose 4-phosphate <=> 2-Dehydro-3-deoxy-D-arabino-heptonate 7-phosphate. Phosphoenolpyruvate + D-Erythrose 4-phosphate + H2O <=> 2-Dehydro-3-deoxy-D-arabino-heptonate 7-phosphate + Orthophosphate (R01826, EC 2.5.1.54). Catalysed by 3-deoxy-7-phosphoheptulonate synthase: BTO02_17520, BTO02_22255.
2. 2-Dehydro-3-deoxy-D-arabino-heptonate 7-phosphate <=> 3-Dehydroquinate. 2-Dehydro-3-deoxy-D-arabino-heptonate 7-phosphate <=> 3-Dehydroquinate + Orthophosphate (R03083, EC 4.2.3.4). Catalysed by 3-dehydroquinate synthase: BTO02_18910.
3. 3-Dehydroquinate <=> 3-Dehydroshikimate. 3-Dehydroquinate <=> 3-Dehydroshikimate + H2O (R03084, EC 4.2.1.10). Catalysed by 3-dehydroquinate dehydratase II: BTO02_18075.
4. 3-Dehydroshikimate <=> Shikimate. Shikimate + NADP+ <=> 3-Dehydroshikimate + NADPH + H+ (R02413, EC 1.1.1.25). Catalysed by shikimate dehydrogenase: BTO02_18045.
5. Shikimate <=> Shikimate 3-phosphate. ATP + Shikimate <=> ADP + Shikimate 3-phosphate (R02412, EC 2.7.1.71). Catalysed by shikimate kinase: BTO02_18915.
6. Shikimate 3-phosphate <=> 5-O-(1-Carboxyvinyl)-3-phosphoshikimate. Phosphoenolpyruvate + Shikimate 3-phosphate <=> Orthophosphate + 5-O-(1-Carboxyvinyl)-3-phosphoshikimate (R03460, EC 2.5.1.19). Catalysed by 3-phosphoshikimate 1-carboxyvinyltransferase: BTO02_15690.
7. 5-O-(1-Carboxyvinyl)-3-phosphoshikimate <=> Chorismate. 5-O-(1-Carboxyvinyl)-3-phosphoshikimate <=> Chorismate + Orthophosphate (R01714, EC 4.2.3.5). Catalysed by chorismate synthase: BTO02_08405.

Reaction sequence 7:
1. Chorismate <=> Anthranilate. Chorismate + Ammonia <=> Anthranilate + Pyruvate + H2O (R00985, EC 4.1.3.27). Catalysed by anthranilate synthase component I: BTO02_18465; anthranilate synthase component II: BTO02_18470. Alternatively: Chorismate + L-Glutamine <=> Anthranilate + Pyruvate + L-Glutamate (R00986, EC 4.1.3.27). Catalysed by anthranilate synthase component I: BTO02_18465; anthranilate synthase component II: BTO02_18470.
2. Anthranilate <=> N-(5-Phospho-D-ribosyl)anthranilate. N-(5-Phospho-D-ribosyl)anthranilate + Diphosphate <=> Anthranilate + 5-Phospho-alpha-D-ribose 1-diphosphate (R01073, EC 2.4.2.18). Catalysed by anthranilate phosphoribosyltransferase: BTO02_18475.
3. N-(5-Phospho-D-ribosyl)anthranilate <=> 1-(2-Carboxyphenylamino)-1-deoxy-D-ribulose 5-phosphate (R03509, EC 5.3.1.24). Catalysed by phosphoribosylanthranilate isomerase: BTO02_20495.
4. 1-(2-Carboxyphenylamino)-1-deoxy-D-ribulose 5-phosphate <=> Indoleglycerol phosphate. 1-(2-Carboxyphenylamino)-1-deoxy-D-ribulose 5-phosphate <=> Indoleglycerol phosphate + CO2 + H2O (R03508, EC 4.1.1.48). Catalysed by indole-3-glycerol phosphate synthase: trpC (BTO02_18480), trpC (BTO02_27130).
5. Indoleglycerol phosphate <=> L-Tryptophan. L-Serine + Indoleglycerol phosphate <=> L-Tryptophan + D-Glyceraldehyde 3-phosphate + H2O (R02722, EC 4.2.1.20). Catalysed by tryptophan synthase alpha chain: BTO02_20480; tryptophan synthase beta chain: BTO02_20490.

Reaction sequence 8:
1. Acetyl-CoA + Oxaloacetate <=> Citrate. Citrate + CoA <=> Acetyl-CoA + H2O + Oxaloacetate (R00351, EC 2.3.3.1, 2.3.3.5). Catalysed by citrate synthase: BTO02_03965, BTO02_20600, BTO02_31595; 2-methylcitrate synthase: BTO02_20645, BTO02_30060.
2. Citrate <=> cis-Aconitate. Citrate <=> cis-Aconitate + H2O (R01325, EC 4.2.1.3). Catalysed by aconitate hydratase: BTO02_20660.
3. cis-Aconitate <=> Isocitrate. Isocitrate <=> cis-Aconitate + H2O (R01900, EC 4.2.1.3). Catalysed by aconitate hydratase: BTO02_20660.
4. Isocitrate <=> Glyoxylate. Isocitrate <=> Succinate + Glyoxylate (R00479, EC 4.1.3.1). Catalysed by isocitrate/methylisocitrate lyase: BTO02_09635.
5. Acetyl-CoA + Glyoxylate <=> (S)-Malate. (S)-Malate + CoA <=> Acetyl-CoA + H2O + Glyoxylate (R00472, EC 2.3.3.9). Catalysed by malate synthase: BTO02_06675, BTO02_09620.
6. (S)-Malate <=> Oxaloacetate. (S)-Malate + NAD+ <=> Oxaloacetate + NADH + H+ (R00342, EC 1.1.1.37). Catalysed by malate dehydrogenase: BTO02_20635.

Reaction sequence 9:
1. L-Aspartate <=> 4-Phospho-L-aspartate. ATP + L-Aspartate <=> ADP + 4-Phospho-L-aspartate (R00480, EC 2.7.2.4). Catalysed by aspartate kinase: BTO02_09440.
2. 4-Phospho-L-aspartate <=> L-Aspartate 4-semialdehyde. L-Aspartate 4-semialdehyde + Orthophosphate + NADP+ <=> 4-Phospho-L-aspartate + NADPH + H+ (R02291, EC 1.2.1.11). Catalysed by aspartate-semialdehyde dehydrogenase: BTO02_20510.
3. L-Aspartate 4-semialdehyde <=> L-Homoserine. L-Homoserine + NAD+ <=> L-Aspartate 4-semialdehyde + NADH + H+ (R01773, EC 1.1.1.3). Catalysed by homoserine dehydrogenase: BTO02_12705. Alternatively: L-Homoserine + NADP+ <=> L-Aspartate 4-semialdehyde + NADPH + H+ (R01775, EC 1.1.1.3). Catalysed by homoserine dehydrogenase: BTO02_12705.
4. L-Homoserine <=> O-Phospho-L-homoserine. ATP + L-Homoserine <=> ADP + O-Phospho-L-homoserine (R01771, EC 2.7.1.39). Catalysed by homoserine kinase type II: BTO02_20295.
5. O-Phospho-L-homoserine <=> L-Threonine. O-Phospho-L-homoserine + H2O <=> L-Threonine + Orthophosphate (R01466, EC 4.2.3.1). Catalysed by threonine synthase: BTO02_12700.

Reaction sequence 10:
1. D-Glucose 1-phosphate <=> ADP-glucose. ATP + D-Glucose 1-phosphate <=> Diphosphate + ADP-glucose (R00948, EC 2.7.7.27). Catalysed by glucose-1-phosphate adenylyltransferase: BTO02_13640.
2. ADP-glucose <=> Amylose. ADP-glucose + Amylose <=> ADP + Amylose (R02421, EC 2.4.1.21). Catalysed by starch synthase: BTO02_13645, BTO02_31135.
3. Amylose <=> Starch (R02110, EC 2.4.1.18). Catalysed by 1,4-alpha-glucan branching enzyme: BTO02_20395.
4. Starch <=> Maltodextrin. Starch + n H2O <=> (n+1) Maltodextrin (R11261, EC 3.2.1.68). Catalysed by isoamylase: BTO02_31140.
5. Maltodextrin <=> 1-alpha-D-[(1->4)-alpha-D-Glucosyl](n-1)-alpha-D-glucopyranoside (R01824, EC 5.4.99.15). Catalysed by (1->4)-alpha-D-glucan 1-alpha-D-glucosylmutase: BTO02_20420.
6. 1-alpha-D-[(1->4)-alpha-D-Glucosyl](n-1)-alpha-D-glucopyranoside <=> alpha,alpha-Trehalose. 1-alpha-D-[(1->4)-alpha-D-Glucosyl](n-1)-alpha-D-glucopyranoside + H2O <=> alpha,alpha-Trehalose + Maltodextrin (R11256, EC 3.2.1.141). Catalysed by maltooligosyltrehalose trehalohydrolase: BTO02_20410.

Reaction sequence 11:
1. L-Valine <=> 3-Methyl-2-oxobutanoic acid. Reaction R01214 (BTO02_03490), as in step 5 of reaction sequence 1.
2. 3-Methyl-2-oxobutanoic acid <=> 2-Dehydropantoate. 5,10-Methylenetetrahydrofolate + 3-Methyl-2-oxobutanoic acid + H2O <=> Tetrahydrofolate + 2-Dehydropantoate (R01226, EC 2.1.2.11). Catalysed by 3-methyl-2-oxobutanoate hydroxymethyltransferase: BTO02_17445.
3. 2-Dehydropantoate <=> (R)-Pantoate. (R)-Pantoate + NADP+ <=> 2-Dehydropantoate + NADPH + H+ (R02472, EC 1.1.1.169). Catalysed by 2-dehydropantoate 2-reductase: BTO02_11300, BTO02_12285, BTO02_16510, BTO02_24695, BTO02_27060, BTO02_32545.
4. New starting compound: L-Aspartate <=> beta-Alanine. L-Aspartate <=> beta-Alanine + CO2 (R00489, EC 4.1.1.11, 4.1.1.15). Catalysed by aspartate 1-decarboxylase: BTO02_07700; glutamate decarboxylase: BTO02_29835.
5. (R)-Pantoate + beta-Alanine <=> Pantothenate. ATP + (R)-Pantoate + beta-Alanine <=> AMP + Diphosphate + Pantothenate (R02473, EC 6.3.2.1). Catalysed by pantoate--beta-alanine ligase: BTO02_07705.

Reaction sequence 12:
1. 3-Methyl-2-oxobutanoic acid + Acetyl-CoA <=> alpha-Isopropylmalate. alpha-Isopropylmalate + CoA <=> Acetyl-CoA + 3-Methyl-2-oxobutanoic acid + H2O (R01213, EC 2.3.3.13). Catalysed by 2-isopropylmalate synthase: BTO02_02595, BTO02_14410.
2. alpha-Isopropylmalate <=> (2R,3S)-3-Isopropylmalate. alpha-Isopropylmalate <=> 2-Isopropylmaleate + H2O (R03968, EC 4.2.1.33). Catalysed by 3-isopropylmalate/(R)-2-methylmalate dehydratase large subunit: BTO02_04350, BTO02_20525; 3-isopropylmalate/(R)-2-methylmalate dehydratase small subunit: BTO02_04345, BTO02_20520. Then: (2R,3S)-3-Isopropylmalate <=> 2-Isopropylmaleate + H2O (R04001, EC 4.2.1.33). Catalysed by 3-isopropylmalate/(R)-2-methylmalate dehydratase large subunit: BTO02_04350, BTO02_20525; 3-isopropylmalate/(R)-2-methylmalate dehydratase small subunit: BTO02_04345, BTO02_20520.
3. (2R,3S)-3-Isopropylmalate => 4-Methyl-2-oxopentanoate. (2R,3S)-3-Isopropylmalate + NAD+ <=> (2S)-2-Isopropyl-3-oxosuccinate + NADH + H+ (R04426, EC 1.1.1.85). Catalysed by 3-isopropylmalate dehydrogenase: BTO02_20515. Then: 4-Methyl-2-oxopentanoate + CO2 <=> (2S)-2-Isopropyl-3-oxosuccinate (R01652). Non-enzymatic.

Reaction sequence 13:
1. D-Glucose 1-phosphate <=> dTDP-glucose. dTTP + D-Glucose 1-phosphate <=> Diphosphate + dTDP-glucose (R02328, EC 2.7.7.24). Catalysed by glucose-1-phosphate thymidylyltransferase: BTO02_06940.
2. dTDP-glucose <=> dTDP-4-oxo-6-deoxy-D-glucose. dTDP-glucose <=> dTDP-4-oxo-6-deoxy-D-glucose + H2O (R06513, EC 4.2.1.46). Catalysed by dTDP-glucose 4,6-dehydratase: BTO02_06935.
3. dTDP-4-oxo-6-deoxy-D-glucose <=> dTDP-4-dehydro-beta-L-rhamnose (R06514, EC 5.1.3.13). Catalysed by dTDP-4-dehydrorhamnose 3,5-epimerase: BTO02_06945.
4. dTDP-4-dehydro-beta-L-rhamnose <=> dTDP-L-rhamnose. dTDP-L-rhamnose + NADP+ <=> dTDP-4-dehydro-beta-L-rhamnose + NADPH + H+ (R02777, EC 1.1.1.133). Catalysed by dTDP-4-dehydrorhamnose reductase: BTO02_06950, BTO02_14160.

Reaction sequence 14:
1. Chorismate <=> Prephenate (R01715, EC 5.4.99.5). Catalysed by chorismate mutase: BTO02_16000, BTO02_16690; chorismate mutase / prephenate dehydratase: BTO02_15705.
2. Prephenate <=> Phenylpyruvate. Prephenate <=> Phenylpyruvate + H2O + CO2 (R01373, EC 4.2.1.51, 4.2.1.91). Catalysed by cyclohexadienyl dehydratase: BTO02_00455; chorismate mutase / prephenate dehydratase: BTO02_15705.
3. Phenylpyruvate <=> L-Phenylalanine. L-Phenylalanine + 2-Oxoglutarate <=> Phenylpyruvate + L-Glutamate (R00694, EC 2.6.1.57, 2.6.1.9). Catalysed by histidinol-phosphate aminotransferase: BTO02_02645, BTO02_15700, BTO02_18780; aromatic-amino-acid transaminase: BTO02_14115.

Reaction sequence 15 (genes listed for only part of it):
1. D-Ribulose 1,5-bisphosphate <=> 2-Phosphoglycolate + 3-Phospho-D-glycerate. D-Ribulose 1,5-bisphosphate + Oxygen <=> 3-Phospho-D-glycerate + 2-Phosphoglycolate (R03140, EC 4.1.1.39). Catalysed by ribulose-bisphosphate carboxylase large chain: rbcL (BTO02_23570); ribulose-bisphosphate carboxylase small chain: BTO02_23575.
2. 2-Phosphoglycolate <=> Glycolate. 2-Phosphoglycolate + H2O <=> Glycolate + Orthophosphate (R01334, EC 3.1.3.18). Catalysed by phosphoglycolate phosphatase: BTO02_15305, BTO02_18460, BTO02_29750.
3. Glycolate + Oxygen <=> Glyoxylate + Hydrogen peroxide (R00475, EC 1.1.3.15). Catalysed by glycolate dehydrogenase FAD-linked subunit: BTO02_17545, BTO02_26545; glycolate dehydrogenase FAD-binding subunit: BTO02_17550, BTO02_26550; glycolate dehydrogenase iron-sulfur subunit: BTO02_17555, BTO02_26555.
4. Hydrogen peroxide <=> Oxygen. 2 Hydrogen peroxide <=> Oxygen + 2 H2O (R00009, EC 1.11.1.6). Catalysed by catalase: BTO02_05440, BTO02_06475, BTO02_10015, BTO02_17580, BTO02_21095, BTO02_24630, BTO02_26955, BTO02_27125.
5. From the product of step 3: Glyoxylate + L-Glutamate <=> 2-Oxoglutarate + Glycine. Glycine + 2-Oxoglutarate <=> Glyoxylate + L-Glutamate (R00372, EC 2.6.1.44). Catalysed by alanine-glyoxylate transaminase / serine-glyoxylate transaminase / serine-pyruvate transaminase: BTO02_16970, BTO02_22615, BTO02_24325.
- Alternative to step 5: Glyoxylate => Glycine. L-Alanine + Glyoxylate <=> Pyruvate + Glycine (R00369, EC 2.6.1.44). Catalysed by alanine-glyoxylate transaminase / serine-glyoxylate transaminase / serine-pyruvate transaminase: BTO02_16970, BTO02_22615, BTO02_24325.
6. Glycine <=> L-Serine. 5,10-Methylenetetrahydrofolate + Glycine + H2O <=> Tetrahydrofolate + L-Serine (R00945, EC 2.1.2.1). Catalysed by glycine hydroxymethyltransferase: glyA (BTO02_17090).
7. L-Serine + Glyoxylate <=> Hydroxypyruvate + Glycine (R00588, EC 2.6.1.45). Catalysed by alanine-glyoxylate transaminase / serine-glyoxylate transaminase / serine-pyruvate transaminase: BTO02_16970, BTO02_22615, BTO02_24325.
8. Hydroxypyruvate <=> D-Glycerate. D-Glycerate + NAD+ <=> Hydroxypyruvate + NADH + H+ (R01388, EC 1.1.1.26, 1.1.1.81). Catalysed by glyoxylate reductase: BTO02_04600; glyoxylate/hydroxypyruvate/2-ketogluconate reductase: BTO02_10580, BTO02_15350; glyoxylate/hydroxypyruvate reductase: BTO02_01955, BTO02_10175. Alternatively: D-Glycerate + NADP+ <=> Hydroxypyruvate + NADPH + H+ (R01392, EC 1.1.1.79, 1.1.1.81). Catalysed by glyoxylate/hydroxypyruvate/2-ketogluconate reductase: BTO02_10580, BTO02_15350; glyoxylate/hydroxypyruvate reductase: BTO02_01955, BTO02_10175.
9. D-Glycerate <=> 3-Phospho-D-glycerate. Reaction R01514.
10. From the product of step 7: Glycine <=> Ammonia. Glycine + Tetrahydrofolate + NAD+ <=> 5,10-Methylenetetrahydrofolate + Ammonia + CO2 + NADH + H+ (R01221, EC 1.4.1.27). Catalysed by glycine cleavage system P protein (glycine dehydrogenase): BTO02_00300; dihydrolipoyl dehydrogenase: BTO02_09020, BTO02_13295, BTO02_31100; glycine cleavage system T protein (aminomethyltransferase): BTO02_00310; glycine cleavage system H protein: BTO02_00305.

Reaction sequence 16:
1. D-Glyceraldehyde 3-phosphate + Pyruvate <=> 1-Deoxy-D-xylulose 5-phosphate. Pyruvate + D-Glyceraldehyde 3-phosphate <=> 1-Deoxy-D-xylulose 5-phosphate + CO2 (R05636, EC 2.2.1.7). Catalysed by 1-deoxy-D-xylulose-5-phosphate synthase: BTO02_20225.
2. 1-Deoxy-D-xylulose 5-phosphate <=> 2-C-Methyl-D-erythritol 4-phosphate. 2-C-Methyl-D-erythritol 4-phosphate + NADP+ <=> 1-Deoxy-D-xylulose 5-phosphate + NADPH + H+ (R05688, EC 1.1.1.267). Catalysed by 1-deoxy-D-xylulose-5-phosphate reductoisomerase: BTO02_09820.
3. 2-C-Methyl-D-erythritol 4-phosphate <=> 4-(Cytidine 5'-diphospho)-2-C-methyl-D-erythritol. 2-C-Methyl-D-erythritol 4-phosphate + CTP <=> 4-(Cytidine 5'-diphospho)-2-C-methyl-D-erythritol + Diphosphate (R05633, EC 2.7.7.60). Catalysed by 2-C-methyl-D-erythritol 4-phosphate cytidylyltransferase: BTO02_12345.

The pathway described above: Biosynthesis of secondary metabolites - Paraburkholderia sp. SOS3
KEGG pathway para01110
Class: Pathway map
